Methionine and cysteine metabolism in Lactobacillus acidophilus NCFM
Subsystem of AGORA2 Lactobacillus acidophilus NCFM, a genome-scale metabolic model of Lactobacillus acidophilus NCFM, version 2.01. It holds 14 reactions and 15 genes.
Reactions are grouped by the subsystem they have in other AGORA2 strains.

- L-homoserine + Succinyl-CoA => Coenzyme A + O-Succinyl-L-homoserine in the cytoplasm. homoserine O-succinyltransferase (EC 2.3.1.46), encoded by 272621.20.peg.1191.
- L-Methionine Sulfoxide + Reduced thioredoxin <=> Water + L-methionine + Oxidized thioredoxin in the cytoplasm. L-methionine-S-oxide reductase, reversible (EC 1.8.4.13, 1.8.4.14), encoded by 272621.20.peg.1164.
- ATP + Water + L-methionine => S-Adenosyl-L-methionine + hydrogenphosphate + Diphosphate in the cytoplasm. Methionine Adenosyltransferase (EC 2.5.1.6), encoded by 272621.20.peg.1561.
- S-Adenosyl-L-methionine + L-homocysteine => S-Adenosyl-L-homocysteine + proton + L-methionine in the cytoplasm. homocysteine S-methyltransferase (EC 2.1.1.10), encoded by 272621.20.peg.967.
- S-Adenosyl-L-homocysteine + Water <=> Adenine + S-Ribosyl-L-homocysteine in the cytoplasm. S-adenosylhomocysteine nucleosidase reversible (EC 3.2.2.9), encoded by 272621.20.peg.795 and 272621.20.peg.795.
- S-Ribosyl-L-homocysteine => 4,5-dihydroxy-2,3-pentanedione + L-homocysteine in the cytoplasm. S-ribosylhomocysteine cleavage enzyme (EC 4.4.1.21), encoded by 272621.20.peg.1044 or 272621.20.peg.1052.
- L-homocysteine + L-serine => L-cystathionine + Water in the cytoplasm. Cystathionine Beta-Synthase (EC 4.2.1.22), encoded by 272621.20.peg.1049.
- L-cystathionine + Water => 2-Oxobutanoate + L-cysteine + Ammonium in the cytoplasm. Cystathionine G-Lyase (EC 4.4.1.1), encoded by 272621.20.peg.1050 or 272621.20.peg.1051.
- L-cysteine + Water => Hydrogen sulfide + Ammonium + Pyruvate in the cytoplasm. Cysteine Desulfhydrase (EC 4.4.1.1), encoded by 272621.20.peg.1051 or 272621.20.peg.1050.
- O-Acetyl-L-serine + Hydrogen sulfide => Acetate + L-cysteine + proton in the cytoplasm. cysteine synthase (EC 2.5.1.47), encoded by 272621.20.peg.1049 or 272621.20.peg.1192.
- O-Acetyl-L-serine + Reduced thioredoxin + thiosulfate(2-) <=> Acetate + L-cysteine + proton + Sulfite + Oxidized thioredoxin in the cytoplasm. cysteine synthase (Thiosulfate) (EC 2.5.1.47), encoded by 272621.20.peg.1049 or 272621.20.peg.1192.
- 5-Methyltetrahydrofolate + L-homocysteine <=> proton + L-methionine + 5,6,7,8-Tetrahydrofolate in the cytoplasm. 5-MethyltetrahydrofolateL-homocysteine S-methyltransferase (EC 2.1.1.13), no gene assigned.
- Acetyl-CoA + L-serine => O-Acetyl-L-serine + Coenzyme A in the cytoplasm. Serine acetyltransferase (EC 2.3.1.30), encoded by 272621.20.peg.448 or 272621.20.peg.826.
- L-serine => Ammonium + Pyruvate in the cytoplasm. L-Serine Ammonia-Lyase Ec:4.3.1.17, encoded by 272621.20.peg.1342 and 272621.20.peg.1341.